Gut microbiome atlas model msp_0262: Arginine and proline metabolism
Organism: Ruminococcus callidus (metagenomic species pangenome msp_0262)
22 reactions.
The model file names no subsystems; reactions are grouped by the subsystem or pathway that their identifiers have in BiGG, VMH, KEGG or MetaCyc, so a group may be only a fragment of its pathway.

reaction | equation | compartment | EC | gene rule | PMID
rxn00394: L-Arginine amidinohydrolase | H2O + L-Arginine -> Ornithine + Urea | cytosol | 3.5.3.1 | - | -
rxn00471: L-Ornithine ammonia-lyase(cyclizing) | Ornithine -> NH3 + H+ + L-Proline | cytosol | 4.3.1.12 | - | -
rxn00929: L-Proline:NAD+ 5-oxidoreductase | NAD + L-Proline <-> NADH + H+ + 1-Pyrroline-5-carboxylate | cytosol | 1.5.1.2 | - | -
rxn00931: L-Proline:NADP+ 5-oxidoreductase | NADP + L-Proline <-> NADPH + H+ + 1-Pyrroline-5-carboxylate | cytosol | 1.5.1.2 | - | -
rxn01019: Carbamoyl-phosphate:L-ornithine carbamoyltransferase | Ornithine + Carbamoylphosphate -> Phosphate + 2 H+ + Citrulline | cytosol | 2.1.3.3 | - | -
rxn01636: N2-Acetyl-L-ornithine:L-glutamate N-acetyltransferase | L-Glutamate + N-Acetylornithine <-> Ornithine + N-Acetyl-L-glutamate | cytosol | 2.3.1.35 | - | -
rxn01917: ATP:N-acetyl-L-glutamate 5-phosphotransferase | ATP + H+ + N-Acetyl-L-glutamate <-> ADP + n-acetylglutamyl-phosphate | cytosol | 2.7.2.8 | - | -
rxn02465: N-Acetyl-L-glutamate-5-semialdehyde:NADP+ 5-oxidoreductase | NADP + Phosphate + 2-Acetamido-5-oxopentanoate <-> NADPH + n-acetylglutamyl-phosphate | cytosol | 1.2.1.38 | - | -
rxn00405: L-Arginine carboxy-lyase | L-Arginine + H+ -> CO2 + Agmatine | cytosol | 4.1.1.19 | - | -
rxn01029: Agmatine iminohydrolase | H2O + Agmatine -> NH3 + N-Carbamoylputrescine | cytosol | 3.5.3.12 | - | -
rxn00853: N-Carbamoylputrescine amidohydrolase | H2O + 2 H+ + N-Carbamoylputrescine -> CO2 + NH3 + Putrescine | cytosol | 3.5.1.53 | - | -
rxn00856: putrescine:2-oxoglutarate aminotransferase | 2-Oxoglutarate + Putrescine <-> L-Glutamate + 4-Aminobutanal | cytosol | 2.6.1.29, 2.6.1.82 | - | -
rxn00179: ATP:L-glutamate 5-phosphotransferase | ATP + L-Glutamate + H+ <-> ADP + L-Glutamyl 5-phosphate | cytosol | 2.7.2.11 | - | -
rxn02373: L-Glutamate-5-semialdehyde:NADP+ 5-oxidoreductase (phosphorylationg) | NADP + Phosphate + L-Glutamate5-semialdehyde <-> NADPH + L-Glutamyl 5-phosphate | cytosol | 1.2.1.41 | - | -
rxn00192: Acetyl-CoA:L-glutamate N-acetyltransferase | Acetyl-CoA + L-Glutamate -> CoA + H+ + N-Acetyl-L-glutamate | cytosol | 2.3.1.1 | - | -
rxn01637: N2-Acetyl-L-ornithine:2-oxoglutarate aminotransferase | 2-Oxoglutarate + N-Acetylornithine <-> L-Glutamate + 2-Acetamido-5-oxopentanoate | cytosol | 2.6.1.11 | - | -
rxn01851: 4-aminobutanal:NAD+ 1-oxidoreductase | H2O + NAD + 4-Aminobutanal -> NADH + 2 H+ + GABA | cytosol | 1.2.1.19, 1.2.1.3 | - | -
rxn01463: L-Histidine:4-aminobutanoate ligase (AMP-forming) | ATP + L-Histidine + GABA -> PPi + AMP + Homocarnosine | cytosol | 6.3.2.11 | - | -
rxn02356: trans-4-Hydroxy-L-proline:NAD+ 5-oxidoreductase | NAD + trans-4-Hydroxy-L-proline <-> NADH + H+ + 3-Hydroxy-L-1-pyrroline-5-carboxylate | cytosol | 1.5.1.2, 1.5.1.12 | - | -
rxn02358: trans-4-Hydroxy-L-proline:NADP+ 5-oxidoreductase | NADP + trans-4-Hydroxy-L-proline <-> NADPH + H+ + 3-Hydroxy-L-1-pyrroline-5-carboxylate | cytosol | 1.5.1.2, 1.5.1.12 | - | -
rxn11731: L-arginine:pyruvate aminotransferase | Pyruvate + L-Arginine <-> L-Alanine + 2-Oxo-5-guanidinopentanoate | cytosol | 2.6.1.84 | - | -
rxn14372: carbamoyl-phosphate:N2-succinyl-L-ornithine carbamoyltransferase | Carbamoylphosphate + N2-Succinyl-L-ornithine <-> Phosphate + N-Succinyl-L-citrulline | cytosol | 2.1.3.11 | - | -